AGORA2 Escherichia coli KTE186: Histidine metabolism
Organism: Escherichia coli KTE186
16 reactions and 18 genes.

reaction | equation | compartment | EC | gene rule | PMID
ATPPRT: ATP phosphoribosyltransferase | ATP + 5-Phospho-alpha-D-ribose 1-diphosphate -> Diphosphate + 1-(5-Phosphoribosyl)-ATP | cytosol | 2.4.2.17 | 1181732.3.4933_1.peg | -
PRATPP: phosphoribosyl-ATP pyrophosphatase | H2O + 1-(5-Phosphoribosyl)-ATP -> H+ + Diphosphate + 1-(5-Phosphoribosyl)-AMP | cytosol | 3.6.1.31 | 1181732.3.4940_5_4.peg | -
PRAMPC: phosphoribosyl-AMP cyclohydrolase | H2O + 1-(5-Phosphoribosyl)-AMP -> 1-(5-Phosphoribosyl)-5-[(5-phosphoribosylamino)methylideneamino]imidazole-4-carboxamide | cytosol | 3.5.4.19 | 1181732.3.4940_5_4.peg | -
PRMICI: 1-(5-phosphoribosyl)-5-[(5-phosphoribosylamino)methylideneamino)imidazole-4-carboxamide isomerase | 1-(5-Phosphoribosyl)-5-[(5-phosphoribosylamino)methylideneamino]imidazole-4-carboxamide <-> 5-[(5-phospho-1-deoxyribulos-1-ylamino)methylideneamino]-1-(5-phosphoribosyl)imidazole-4-carboxamide | cytosol | 5.3.1.16 | 1181732.3.4938_6.peg | -
IG3PS: Imidazole-glycerol-3-phosphate synthase | L-glutamine + 5-[(5-phospho-1-deoxyribulos-1-ylamino)methylideneamino]-1-(5-phosphoribosyl)imidazole-4-carboxamide -> 5-Amino-1-(5-Phospho-D-ribosyl)imidazole-4-carboxamide + D-erythro-1-(Imidazol-4-yl)glycerol 3-phosphate + L-glutamate + H+ | cytosol | 2.4.2.- | 1181732.3.4937_7.peg | -
IGPDH: imidazoleglycerol-phosphate dehydratase | D-erythro-1-(Imidazol-4-yl)glycerol 3-phosphate -> H2O + 3-(Imidazol-4-yl)-2-oxopropyl phosphate | cytosol | 4.2.1.19 | 1181732.3.4936_11_8.peg | -
HSTPTr: Histidinol-phosphate aminotransferase (EC 2.6.1.9) | 2-Oxoglutarate + L-Histidinol phosphate <-> L-glutamate + 3-(Imidazol-4-yl)-2-oxopropyl phosphate | cytosol | 2.6.1.9 | 1181732.3.4935_9.peg | -
FGLU: formimidoylglutamase | N-Formimidoyl-L-glutamate + H2O + H+ -> Formamide + L-glutamate | cytosol | 3.5.3.8 | A13I_RS14530 | -
HISTP: histidinol-phosphatase | H2O + L-Histidinol phosphate -> L-Histidinol + phosphate | cytosol | 3.1.3.15 | 1181732.3.4936_11_8.peg | -
HISTD: histidinol dehydrogenase | H2O + L-Histidinol + 2 NAD+ -> 3 H+ + L-histidine + 2 NADH | cytosol | 1.1.1.23 | 1181732.3.4934_15.peg | -
HISDC: Histidine Decarboxylase | H+ + L-histidine -> CO2 + Histamine | cytosol | 4.1.1.22, 4.1.1.28 | WP_001005564.1 or A13I_RS14795 | -
HISTDOX: L-histidinol:NAD+ oxidoreductase | L-Histidinol + NAD+ <-> H+ + L-Histidinal + NADH | cytosol | - | (A13I_RS01405 or WP_012601598.1) or (A13I_RS01405 or WP_012601598.1) | -
HISTLOX: L-histidinal:NAD+ oxidoreductase | H2O + L-Histidinal + NAD+ -> 2 H+ + L-histidine + NADH | cytosol | - | (A13I_RS01405 or WP_012601598.1) or (A13I_RS01405 or WP_012601598.1) | -
IMACTD: Imidazole Acetaldeyde Dehydrogenase | H2O + imidazole-4-acetaldehyde + NAD+ -> 2 H+ + imidazol-4-ylacetate + NADH | cytosol | 1.2.1.3 | WP_001075694.1 or WP_000183974.1 or WP_000115928.1 or WP_000153502.1 | -
INHINDH: iad[c] amidohydrolase | H2O + Indole-3-acetamide -> indole-3-acetate + Ammonium | cytosol | 3.5.1.4 | A13I_RS10775 | -
NFASPAH: N-Formyl-L-aspartate amidohydrolase | H2O + N-Formyl-L-aspartate <-> L-aspartate + Formate | cytosol | - | A13I_RS02850 | -

Genes: 1181732.3.4933_1.peg, A13I_RS14530, WP_001005564.1, A13I_RS14795, 1181732.3.4934_15.peg, A13I_RS01405, WP_012601598.1, 1181732.3.4936_11_8.peg, 1181732.3.4935_9.peg, 1181732.3.4937_7.peg, WP_001075694.1, WP_000183974.1, WP_000115928.1, WP_000153502.1, A13I_RS10775, A13I_RS02850, 1181732.3.4940_5_4.peg, 1181732.3.4938_6.peg